De Novo Triacylglycerol Biosynthesis TG(15:0/18:1(11Z)/15:0) (SMP0151531)

Organism: Bos taurus
Category: Metabolite Pathway / Metabolic
Propagated by homology from SMP0017153

Description:
A triglyceride (TG, triacylglycerol, TAG, or triacylglyceride) is an ester derived from glycerol and three fatty acids. Triglycerides are the main constituents of body fat in humans and other animals, as well as vegetable fat. They are also present in the blood to enable the bidirectional transference of adipose fat and blood glucose from the liver, and are a major component of human skin oils. (Wikipedia) De novo biosynthesis of triglycerides is also known as the phosphatidic acid pathway, and it is mainly associated with the liver and adipose tissue. All membrane-localized enzymes are coloured dark green in the image. First, dihydroxyacetone phosphate (or glycerone phosphate) from glycolysis is used by the cytosolic enzyme glycerol-3-phosphate dehydrogenase [NAD(+)] to synthesize sn-glycerol 3-phosphate. Second, the mitochondrial outer membrane enzyme glycerol-3-phosphate acyltransferase esterifies an acyl-group to the sn-1 position of sn-glycerol 3-phosphate to form 1-acyl-sn-glycerol 3-phosphate (lysophosphatidic acid or LPA). The next three steps are localized to the endoplasmic reticulum membrane. The enzyme 1-acyl-sn-glycerol-3-phosphate acyltransferase converts LPA into phosphatidic acid (1,2-diacyl-sn-glycerol 3-phosphate) by esterifying an acyl-group to the sn-2 position of the glycerol backbone. Next, magnesium-dependent phosphatidate phosphatase catalyzes the conversion of phosphatidic acid into diacylglycerol. Last, the enzyme diacylglycerol O-acyltransferase synthesizes triacylglycerol from diacylglycerol and a fatty acyl-CoA.

Reactions among these elements:
1. Dihydroxyacetone phosphate + NADH => Glycerol 3-phosphate + NAD; enzyme: Glycerol-3-phosphate dehydrogenase [NAD(+)], cytoplasmic (GPD1)
2. Pentadecanoyl-CoA + Glycerol 3-phosphate => Coenzyme A + LysoPA(15:0/0:0); enzyme: Glycerol-3-phosphate acyltransferase (GNPAT), glycerol-3-phosphate acyltransferase
3. LysoPA(15:0/0:0) + cis-Vaccenoyl-CoA => Coenzyme A + PA(15:0/18:1(11Z)); enzyme: 1-Acyl-sn-glycerol-3-phosphate acyltransferase (AGPAT1)
4. PA(15:0/18:1(11Z)) + Water => DG(15:0/18:1(11Z)/0:0) + Phosphate; enzyme: Phosphatidate phosphatase
5. DG(15:0/18:1(11Z)/0:0) + Pentadecanoyl-CoA => TG(15:0/18:1(11Z)/15:0) + Coenzyme A; enzyme: Diacylglycerol O-acyltransferase

Proteins:
Glycerol-3-phosphate dehydrogenase [NAD(+)], cytoplasmic (GPD1, Q5EA88)

Metabolites:
cis-Vaccenoyl-CoA; Coenzyme A; DG(15:0/18:1(11Z)/0:0); Dihydroxyacetone phosphate; Glycerol 3-phosphate; Hydrogen Ion; LysoPA(15:0/0:0); NAD; NADH; PA(15:0/18:1(11Z)); Pentadecanoyl-CoA; Phosphate; TG(15:0/18:1(11Z)/15:0); Water

References:
PMID 16305752, PMID 16276094, PMID 11860120, PMID 19393038, PMID 11827942, PMID 12077321